Lactobacillus_SEED_model (BioSystemsUM/merlinv4_paper): Anthocyanin biosynthesis
Organism: Lactiplantibacillus plantarum WCFS1
6 reactions and 1 gene.
The model file names no subsystems; reactions are grouped by the subsystem or pathway that their identifiers have in BiGG, VMH, KEGG or MetaCyc, so a group may be only a fragment of its pathway.

1. hydroxycinnamoyl CoA anthocyanidin 3 5 diglucoside 5 O glucoside 6 O hydroxycinnamoyltransferase, EC 2.3.1.153
   4-Coumaroyl-CoA + Pelargonin <=> CoA + Pelargonidin 3-O-beta-D-glucoside 5-O-(6-coumaroyl-beta-D-glucoside)  (cytosol_0)
   Genes: lp_0467

2. hydroxycinnamoyl CoA anthocyanidin 3 5 diglucoside 5 O glucoside 6 O hydroxycinnamoyltransferase, EC 2.3.1.153
   Caffeoyl-CoA + Cyanin <=> CoA + Cyanidin 3-glucoside 5-caffeoylglucoside  (cytosol_0)
   Genes: lp_0467

3. hydroxycinnamoyl CoA anthocyanidin 3 5 diglucoside 5 O glucoside 6 O hydroxycinnamoyltransferase, EC 2.3.1.153
   Caffeoyl-CoA + Delphin <=> CoA + Delphinidin 3-glucoside 5-caffoyl-glucoside  (cytosol_0)
   Genes: lp_0467

4. hydroxycinnamoyl CoA anthocyanidin 3 5 diglucoside 5 O glucoside 6 O hydroxycinnamoyltransferase, EC 2.3.1.153
   4-Coumaroyl-CoA + Delphin <=> CoA + Delphinidin 3-O-beta-D-glucoside 5-O-(6-coumaroyl-beta-D-glucoside)  (cytosol_0)
   Genes: lp_0467

5. hydroxycinnamoyl CoA anthocyanidin 3 5 diglucoside 5 O glucoside 6 O hydroxycinnamoyltransferase, EC 2.3.1.153
   Caffeoyl-CoA + Pelargonin <=> CoA + Pelargonidin 3-glucoside 5-caffeoylglucoside  (cytosol_0)
   Genes: lp_0467

6. hydroxycinnamoyl CoA anthocyanidin 3 5 diglucoside 5 O glucoside 6 O hydroxycinnamoyltransferase, EC 2.3.1.153
   4-Coumaroyl-CoA + Cyanin <=> CoA + Cyanidin 3-O-beta-D-glucoside 5-O-(6-coumaroyl-beta-D-glucoside)  (cytosol_0)
   Genes: lp_0467